A KEGG organism pathway
Organism: Agrobacterium cucumeris (Prokaryotes > Bacteria > Alphaproteobacteria > Agrobacterium)
Projected from a reference pathway through KEGG orthologs, so not all of it need apply to this organism.

## Reactions
- Catechol => 2-Hydroxymuconate semialdehyde. Catechol + Oxygen <=> 2-Hydroxymuconate semialdehyde (R00816, EC 1.13.11.2). Catalysed by catechol 2,3-dioxygenase: KZ699_02515, KZ699_03120.
- 2-Hydroxymuconate <=> gamma-Oxalocrotonate (R03966, EC 5.3.2.6). Catalysed by 4-oxalocrotonate tautomerase: KZ699_23860.
- 4-Methylcatechol => 2-Hydroxy-5-methyl-cis,cis-muconic semialdehyde. 4-Methylcatechol + Oxygen <=> 2-Hydroxy-5-methyl-cis,cis-muconic semialdehyde (R05295, EC 1.13.11.2). Catalysed by catechol 2,3-dioxygenase: KZ699_02515, KZ699_03120.
- 2-Hydroxy-5-methyl-cis,cis-muconate <=> 2-Oxo-5-methyl-cis-muconate (R05389, EC 5.3.2.6). Catalysed by 4-oxalocrotonate tautomerase: KZ699_23860.
- trans-Cinnamate => cis-3-(3-Carboxyethenyl)-3,5-cyclohexadiene-1,2-diol. trans-Cinnamate + Oxygen + NADH + H+ <=> cis-3-(3-Carboxyethenyl)-3,5-cyclohexadiene-1,2-diol + NAD+ (R06783, EC 1.14.12.19). Catalysed by 3-phenylpropionate/trans-cinnamate dioxygenase ferredoxin reductase component: KZ699_03715, KZ699_23105; 3-phenylpropionate/trans-cinnamate dioxygenase ferredoxin component: KZ699_23115.
- 2-Hydroxy-5-carboxymethylmuconate semialdehyde => 5-Carboxymethyl-2-hydroxymuconate. 2-Hydroxy-5-carboxymethylmuconate semialdehyde + NAD+ + H2O <=> 5-Carboxymethyl-2-hydroxymuconate + NADH + H+ (R04418, EC 1.1.1.312). Catalysed by 2-hydroxy-4-carboxymuconate semialdehyde hemiacetal dehydrogenase: KZ699_25075.
- 2-Oxo-2,3-dihydrofuran-5-acetate => 3-Oxoadipate. 2-Oxo-2,3-dihydrofuran-5-acetate + H2O <=> 3-Oxoadipate (R02991, EC 3.1.1.24). Catalysed by 3-oxoadipate enol-lactonase: pcaD (KZ699_22705).
- 3,4-Dihydroxybenzoate => 3-Carboxy-cis,cis-muconate. 3,4-Dihydroxybenzoate + Oxygen <=> 3-Carboxy-cis,cis-muconate (R01631, EC 1.13.11.3). Catalysed by protocatechuate 3,4-dioxygenase, alpha subunit: pcaG (KZ699_22690); protocatechuate 3,4-dioxygenase, beta subunit: pcaH (KZ699_22695).
- 3-Carboxy-cis,cis-muconate => 2-Carboxy-2,5-dihydro-5-oxofuran-2-acetate. 2-Carboxy-2,5-dihydro-5-oxofuran-2-acetate <=> 3-Carboxy-cis,cis-muconate (R03307, EC 5.5.1.2). Catalysed by 3-carboxy-cis,cis-muconate cycloisomerase: KZ699_22685.
- 2-Carboxy-2,5-dihydro-5-oxofuran-2-acetate => 2-Oxo-2,3-dihydrofuran-5-acetate. 2-Carboxy-2,5-dihydro-5-oxofuran-2-acetate <=> 2-Oxo-2,3-dihydrofuran-5-acetate + CO2 (R03470, EC 4.1.1.44). Catalysed by 4-carboxymuconolactone decarboxylase: pcaC (KZ699_22700).
- 4-Hydroxybenzoate => 3,4-Dihydroxybenzoate. 4-Hydroxybenzoate + Oxygen + NADPH + H+ <=> 3,4-Dihydroxybenzoate + NADP+ + H2O (R01298, EC 1.14.13.2). Catalysed by p-hydroxybenzoate 3-monooxygenase: pobA (KZ699_22715), pobA (KZ699_24905).
- 2,3-Dihydroxytoluene => 2-Hydroxy-6-keto-2,4-heptadienoate. 2,3-Dihydroxytoluene + Oxygen <=> 2-Hydroxy-6-keto-2,4-heptadienoate (R04089, EC 1.13.11.2). Catalysed by catechol 2,3-dioxygenase: KZ699_02515, KZ699_03120.
- 2-Hydroxy-5-carboxymethylmuconate semialdehyde => 5-Carboxymethyl-2-hydroxymuconate. 2-Hydroxy-5-carboxymethylmuconate semialdehyde + NADP+ + H2O <=> 5-Carboxymethyl-2-hydroxymuconate + NADPH + H+ (R04419, EC 1.1.1.312). Catalysed by 2-hydroxy-4-carboxymuconate semialdehyde hemiacetal dehydrogenase: KZ699_25075.
- Phenol => 4-Hydroxybenzoate. 4-Hydroxybenzoate <=> Phenol + CO2 (R01238, EC 4.1.1.61). Catalysed by flavin prenyltransferase: KZ699_21955.
- epsilon-Caprolactone => 6-Hydroxyhexanoic acid. epsilon-Caprolactone + H2O <=> 6-Hydroxyhexanoic acid (R03751, EC 3.1.1.17). Catalysed by gluconolactonase: KZ699_20485.
- 3-Vinylcatechol => 2-Hydroxy-6-oxoocta-2,4,7-trienoate. 3-Vinylcatechol + Oxygen <=> 2-Hydroxy-6-oxoocta-2,4,7-trienoate (R05404, EC 1.13.11.2). Catalysed by catechol 2,3-dioxygenase: KZ699_02515, KZ699_03120.
- 2-Chloromaleylacetate => 2-Maleylacetate. 2-Chloromaleylacetate + NADH <=> 2-Maleylacetate + NAD+ + Cl- (R05355, EC 1.3.1.32). Catalysed by maleylacetate reductase: KZ699_11060.
- Phenylpropanoate => cis-3-(Carboxy-ethyl)-3,5-cyclo-hexadiene-1,2-diol. Phenylpropanoate + Oxygen + NADH + H+ <=> cis-3-(Carboxy-ethyl)-3,5-cyclo-hexadiene-1,2-diol + NAD+ (R06782, EC 1.14.12.19). Catalysed by 3-phenylpropionate/trans-cinnamate dioxygenase ferredoxin reductase component: KZ699_03715, KZ699_23105; 3-phenylpropionate/trans-cinnamate dioxygenase ferredoxin component: KZ699_23115.
- 1-Hydroxymethylnaphthalene => 1-Naphthaldehyde. 1-Hydroxymethylnaphthalene + NAD+ <=> 1-Naphthaldehyde + NADH + H+ (R06917, EC 1.1.1.1). Catalysed by S-(hydroxymethyl)glutathione dehydrogenase / alcohol dehydrogenase: KZ699_06790, KZ699_16495; alcohol dehydrogenase, propanol-preferring: adhP (KZ699_01635), KZ699_09210.
- (2-Naphthyl)methanol => 2-Naphthaldehyde. (2-Naphthyl)methanol + NAD+ <=> 2-Naphthaldehyde + NADH + H+ (R06927, EC 1.1.1.1). Catalysed by S-(hydroxymethyl)glutathione dehydrogenase / alcohol dehydrogenase: KZ699_06790, KZ699_16495; alcohol dehydrogenase, propanol-preferring: adhP, KZ699_09210.
- 2-Bromomaleylacetate => 2-Maleylacetate. 2-Bromomaleylacetate + NADH + H+ <=> 2-Maleylacetate + NAD+ + Bromide (R07781, EC 1.3.1.32). Catalysed by maleylacetate reductase: KZ699_11060.

Name of this pathway: Degradation of aromatic compounds - Agrobacterium cucumeris
KEGG pathway acuc01220
Class: Pathway map
